kaleta_new (LewisLabUCSD/celegans_reconciliation): aerobic respiration
Organism: Caenorhabditis elegans
4 reactions and 55 genes.

1. NADH dehydrogenase (ubiquinone 9) (R_NADH_DEHYDROG_A_RXN_9_m), EC 1.6.5.3
   5 H+ [mitochondrion] + Ubiquinone-9 [mitochondrion] + NADH [mitochondrion] → 4 H+ [cytosol] + ubiquinol-9 [mitochondrion] + NAD+ [mitochondrion]
   Genes: nuo-4 and nduf-9 and nduf-6 and ndua-2 and ndus-8 and C16A3.5 and ndab-1 and nduf-2.2 and ndub-3 and ndua-8 and nduf-11 and F16B4.6 and nduf-5 and nduc-2 and nuo-3 and lpd-5 and ndub-10 and nuo-5 and nuo-6 and ND6 and ND5 and ND4 and ND4L and ND3 and ND2 and ND1 and nduv-2 and gas-1 and nduf-7 and ndua-13 and nuo-1 and ndub-7 and ndub-2 and ndua-12 and nuaf-1 and ndua-5

2. NADH dehydrogenase (ubiquinone 8) (R_NADH_DEHYDROG_A_RXN_8_m), EC 1.6.5.3
   5 H+ [mitochondrion] + Ubiquinone-8 [mitochondrion] + NADH [mitochondrion] → 4 H+ [cytosol] + ubiquinol-8 [mitochondrion] + NAD+ [mitochondrion]
   Genes: nuo-4 and nduf-9 and nduf-6 and ndua-2 and ndus-8 and C16A3.5 and ndab-1 and nduf-2.2 and ndub-3 and ndua-8 and nduf-11 and F16B4.6 and nduf-5 and nduc-2 and nuo-3 and lpd-5 and ndub-10 and nuo-5 and nuo-6 and ND6 and ND5 and ND4 and ND4L and ND3 and ND2 and ND1 and nduv-2 and gas-1 and nduf-7 and ndua-13 and nuo-1 and ndub-7 and ndub-2 and ndua-12 and nuaf-1 and ndua-5

3. Cytochrome-c oxidase (R_CYOOm2_m), EC 1.9.3.1
   8 H+ [mitochondrion] + O2 [mitochondrion] + 4 reduced cytochrome c [mitochondrion] → 2 H2O [mitochondrion] + 4 H+ [cytosol] + 4 oxidized cytochrome c [mitochondrion]
   Genes: cox-6B and cox-5A and cox-4 and cox-6C and cox-5B and cox-7C and COX3 and COX2 and COX1 and cox-6A
   Note: LOCUS:_Y71H2AM.5

4. RXN909 10 m (R_RXN909_10_m), EC 1.10.2.2
   2 H+ [mitochondrion] + ubiquinol-9 [mitochondrion] + 2 oxidized cytochrome c [mitochondrion] → 4 H+ [cytosol] + Ubiquinone-9 [mitochondrion] + 2 reduced cytochrome c [mitochondrion]
   Genes: F45H10.2 and T02H6.11 and ucr-2.2 and ucr-1 and cyc-1 and CYTB and isp-1 and T27E9.2 and R07E4.3
   Note: LOCUS:_F45H10.2

Genes: cox-6B, cox-5A, cox-4, cox-6C, cox-5B, cox-7C, COX3, COX2, COX1, cox-6A, F45H10.2, T02H6.11, ucr-2.2, ucr-1, cyc-1, CYTB, isp-1, T27E9.2, R07E4.3, nuo-4, nduf-9, nduf-6, ndua-2, ndus-8, C16A3.5, ndab-1, nduf-2.2, ndub-3, ndua-8, nduf-11, F16B4.6, nduf-5, nduc-2, nuo-3, lpd-5, ndub-10, nuo-5, nuo-6, ND6, ND5, ND4, ND4L, ND3, ND2, ND1, nduv-2, gas-1, nduf-7, ndua-13, nuo-1, ndub-7, ndub-2, ndua-12, nuaf-1, ndua-5